Saccharomyces_cerevisiae_(baker's_yeast)_SEED_model (yw595/SEED): Sulfur metabolism
Organism: Saccharomyces cerevisiae
3 reactions and 3 genes.
The model file names no subsystems; reactions are grouped by the subsystem or pathway that their identifiers have in BiGG, VMH, KEGG or MetaCyc, so a group may be only a fragment of its pathway.

1. ADP:sulfate adenylyltransferase, EC 2.7.7.5
   Phosphate + APS => ADP + Sulfate  (cytosol)
   Genes: APA1

2. adenosine 3',5'-bisphosphate,sulfite:oxidized-thioredoxin oxidoreductase, EC 1.8.4.8
   3-phosphoadenylylsulfate + trdrd => Adenosine 3-5-bisphosphate + Sulfite + trdox  (cytosol)
   Genes: MET16

3. hydrogen-sulfide:NADP+ oxidoreductase, EC 1.8.2.2
   3 NADPH + 4 H+ + Sulfite => 3 H2O + 3 NADP + H2S  (cytosol)
   Genes: YJR137CorYFR030W